Pseudomonas_SEED_model (davidarturolr/BCOM4102): Synthesis and degradation of ketone bodies
Organism: an organism or community that the file does not name
3 reactions and 4 genes.
The model file names no subsystems; reactions are grouped by the subsystem or pathway that their identifiers have in BiGG, VMH, KEGG or MetaCyc, so a group may be only a fragment of its pathway.

1. 3 Hydroxybutanoate NAD plus oxidoreductase (rxn00992_c0), EC 1.1.1.30
   NAD + (R)-3-Hydroxybutanoate <=> NADH + H+ + Acetoacetate  (cytosol_0)
   Genes: fig|6666666.757260.peg.2922

2. succinyl CoA acetoacetate CoA transferase (rxn00290_c0), EC 2.8.3.5
   Succinyl-CoA + Acetoacetate <=> Succinate + Acetoacetyl-CoA  (cytosol_0)
   Genes: fig|6666666.757260.peg.1618 or fig|6666666.757260.peg.1619

3. S 3 hydroxy 3 methylglutaryl CoA acetoacetate lyase acetyl CoA forming (rxn00991_c0), EC 4.1.3.4
   HMG-CoA <=> Acetyl-CoA + Acetoacetate  (cytosol_0)
   Genes: fig|6666666.757260.peg.3312